A KEGG organism pathway
Organism: Limosilactobacillus fermentum F-6 (Prokaryotes > Bacteria > Bacilli > Limosilactobacillus)
Derived from the reference map by orthology, which does not show that the pathway is active here.

Reaction sequence 1:
1. L-Aspartate => 4-Phospho-L-aspartate. ATP + L-Aspartate <=> ADP + 4-Phospho-L-aspartate (R00480, EC 2.7.2.4). Catalysed by aspartate kinase: LBFF_0902.
2. 4-Phospho-L-aspartate => L-Aspartate 4-semialdehyde. L-Aspartate 4-semialdehyde + Orthophosphate + NADP+ <=> 4-Phospho-L-aspartate + NADPH + H+ (R02291, EC 1.2.1.11). Catalysed by aspartate-semialdehyde dehydrogenase: LBFF_0909.
3. L-Aspartate 4-semialdehyde => (2S,4S)-4-Hydroxy-2,3,4,5-tetrahydrodipicolinate. L-Aspartate 4-semialdehyde + Pyruvate <=> (2S,4S)-4-Hydroxy-2,3,4,5-tetrahydrodipicolinate + H2O (R10147, EC 4.3.3.7). Catalysed by 4-hydroxy-tetrahydrodipicolinate synthase: LBFF_0906.
4. (2S,4S)-4-Hydroxy-2,3,4,5-tetrahydrodipicolinate => 2,3,4,5-Tetrahydrodipicolinate. 2,3,4,5-Tetrahydrodipicolinate + NAD+ + H2O <=> (2S,4S)-4-Hydroxy-2,3,4,5-tetrahydrodipicolinate + NADH + H+ (R04198, EC 1.17.1.8). Catalysed by 4-hydroxy-tetrahydrodipicolinate reductase: LBFF_0907. Alternatively: 2,3,4,5-Tetrahydrodipicolinate + NADP+ + H2O <=> (2S,4S)-4-Hydroxy-2,3,4,5-tetrahydrodipicolinate + NADPH + H+ (R04199, EC 1.17.1.8). Catalysed by 4-hydroxy-tetrahydrodipicolinate reductase: LBFF_0907.
5. 2,3,4,5-Tetrahydrodipicolinate => N-Acetyl-L-2-amino-6-oxopimelate. 2,3,4,5-Tetrahydrodipicolinate + Acetyl-CoA + H2O <=> N-Acetyl-L-2-amino-6-oxopimelate + CoA (R04364, EC 2.3.1.89). Catalysed by tetrahydrodipicolinate N-acetyltransferase: LBFF_0904.
6. N-Acetyl-L-2-amino-6-oxopimelate => N6-Acetyl-LL-2,6-diaminoheptanedioate. N6-Acetyl-LL-2,6-diaminoheptanedioate + 2-Oxoglutarate <=> N-Acetyl-L-2-amino-6-oxopimelate + L-Glutamate (R04467, EC 2.6.1.-). Catalysed by aminotransferase: LBFF_0032, LBFF_0141, LBFF_0908.
7. N6-Acetyl-LL-2,6-diaminoheptanedioate => LL-2,6-Diaminoheptanedioate. N6-Acetyl-LL-2,6-diaminoheptanedioate + H2O <=> Acetate + LL-2,6-Diaminoheptanedioate (R02733, EC 3.5.1.47). Catalysed by N-acetyldiaminopimelate deacetylase: LBFF_0905.
8. LL-2,6-Diaminoheptanedioate <=> meso-2,6-Diaminoheptanedioate (R02735, EC 5.1.1.7). Catalysed by diaminopimelate epimerase: dapF (LBFF_0901).
9. meso-2,6-Diaminoheptanedioate => L-Lysine. meso-2,6-Diaminoheptanedioate <=> L-Lysine + CO2 (R00451, EC 4.1.1.20). Catalysed by diaminopimelate decarboxylase: LBFF_0903.

Reaction sequence 2:
1. Glycerone phosphate <=> D-Glyceraldehyde 3-phosphate. D-Glyceraldehyde 3-phosphate <=> Glycerone phosphate (R01015, EC 5.3.1.1). Catalysed by triosephosphate isomerase (TIM): LBFF_0404, LBFF_0454.
2. D-Glyceraldehyde 3-phosphate <=> 3-Phospho-D-glyceroyl phosphate. D-Glyceraldehyde 3-phosphate + Orthophosphate + NAD+ <=> 3-Phospho-D-glyceroyl phosphate + NADH + H+ (R01061, EC 1.2.1.12). Catalysed by glyceraldehyde 3-phosphate dehydrogenase (phosphorylating): LBFF_0402.
3. 3-Phospho-D-glyceroyl phosphate <=> 3-Phospho-D-glycerate. ATP + 3-Phospho-D-glycerate <=> ADP + 3-Phospho-D-glyceroyl phosphate (R01512, EC 2.7.2.3). Catalysed by phosphoglycerate kinase: LBFF_0403.
4. 3-Phospho-D-glycerate <=> 2-Phospho-D-glycerate. 2-Phospho-D-glycerate <=> 3-Phospho-D-glycerate (R01518, EC 5.4.2.11). Catalysed by 2,3-bisphosphoglycerate-dependent phosphoglycerate mutase: LBFF_0140, LBFF_0271.
5. 2-Phospho-D-glycerate <=> Phosphoenolpyruvate. 2-Phospho-D-glycerate <=> Phosphoenolpyruvate + H2O (R00658, EC 4.2.1.11). Catalysed by enolase 1/2/3: eno (LBFF_0405).
6. Phosphoenolpyruvate => Pyruvate. ATP + Pyruvate <=> ADP + Phosphoenolpyruvate (R00200, EC 2.7.1.40). Catalysed by pyruvate kinase: LBFF_0917.

Reaction sequence 3:
1. L-Aspartate => 4-Phospho-L-aspartate. Reaction R00480 (LBFF_0902), as in step 1 of reaction sequence 1.
2. 4-Phospho-L-aspartate => L-Aspartate 4-semialdehyde. Reaction R02291 (LBFF_0909), as in step 2 of reaction sequence 1.
3. L-Aspartate 4-semialdehyde => L-Homoserine. L-Homoserine + NAD+ <=> L-Aspartate 4-semialdehyde + NADH + H+ (R01773, EC 1.1.1.3). Catalysed by homoserine dehydrogenase: LBFF_0868, LBFF_1262. Alternatively: L-Homoserine + NADP+ <=> L-Aspartate 4-semialdehyde + NADPH + H+ (R01775, EC 1.1.1.3). Catalysed by homoserine dehydrogenase: LBFF_0868, LBFF_1262.
4. L-Homoserine => O-Phospho-L-homoserine. ATP + L-Homoserine <=> ADP + O-Phospho-L-homoserine (R01771, EC 2.7.1.39). Catalysed by homoserine kinase: LBFF_1263.
5. O-Phospho-L-homoserine => L-Threonine. O-Phospho-L-homoserine + H2O <=> L-Threonine + Orthophosphate (R01466, EC 4.2.3.1). Catalysed by threonine synthase: LBFF_1261.

Reaction sequence 4:
1. L-Glutamate => N-Acetyl-L-glutamate. Acetyl-CoA + L-Glutamate <=> CoA + N-Acetyl-L-glutamate (R00259, EC 2.3.1.1). Catalysed by glutamate N-acetyltransferase / amino-acid N-acetyltransferase: argJ (LBFF_0734).
2. N-Acetyl-L-glutamate => N-Acetyl-L-glutamate 5-phosphate. ATP + N-Acetyl-L-glutamate <=> ADP + N-Acetyl-L-glutamate 5-phosphate (R02649, EC 2.7.2.8). Catalysed by acetylglutamate kinase: LBFF_0733.
3. N-Acetyl-L-glutamate 5-phosphate => N-Acetyl-L-glutamate 5-semialdehyde. N-Acetyl-L-glutamate 5-semialdehyde + Orthophosphate + NADP+ <=> N-Acetyl-L-glutamate 5-phosphate + NADPH + H+ (R03443, EC 1.2.1.38). Catalysed by N-acetyl-gamma-glutamyl-phosphate reductase: argC (LBFF_0735).
4. N-Acetyl-L-glutamate 5-semialdehyde => N-Acetylornithine. N-Acetylornithine + 2-Oxoglutarate <=> N-Acetyl-L-glutamate 5-semialdehyde + L-Glutamate (R02283, EC 2.6.1.11). Catalysed by acetylornithine/N-succinyldiaminopimelate aminotransferase: LBFF_0732.
5. N-Acetylornithine => L-Ornithine. N-Acetylornithine + L-Glutamate <=> L-Ornithine + N-Acetyl-L-glutamate (R02282, EC 2.3.1.35). Catalysed by glutamate N-acetyltransferase / amino-acid N-acetyltransferase: argJ.

Reaction sequence 5:
1. D-Fructose 6-phosphate + D-Glyceraldehyde 3-phosphate <=> D-Erythrose 4-phosphate + D-Xylulose 5-phosphate (R01067, EC 2.2.1.1). Catalysed by transketolase: LBFF_1905, LBFF_1908.
2. D-Erythrose 4-phosphate + D-Fructose 6-phosphate <=> Sedoheptulose 7-phosphate + D-Glyceraldehyde 3-phosphate. Sedoheptulose 7-phosphate + D-Glyceraldehyde 3-phosphate <=> D-Erythrose 4-phosphate + D-Fructose 6-phosphate (R08575, EC 2.2.1.2). Catalysed by transaldolase: LBFF_1906.
3. Sedoheptulose 7-phosphate + D-Glyceraldehyde 3-phosphate <=> D-Ribose 5-phosphate + D-Xylulose 5-phosphate (R01641, EC 2.2.1.1). Catalysed by transketolase: LBFF_1905, LBFF_1908.
4. D-Xylulose 5-phosphate <=> D-Ribulose 5-phosphate. D-Ribulose 5-phosphate <=> D-Xylulose 5-phosphate (R01529, EC 5.1.3.1). Catalysed by ribulose-phosphate 3-epimerase: LBFF_1358.
5. D-Ribulose 5-phosphate <=> D-Ribose 5-phosphate. D-Ribose 5-phosphate <=> D-Ribulose 5-phosphate (R01056, EC 5.3.1.6). Catalysed by ribose 5-phosphate isomerase A: LBFF_0275, LBFF_1907.

Reaction sequence 6:
1. L-Glutamate => L-Glutamyl 5-phosphate. ATP + L-Glutamate <=> ADP + L-Glutamyl 5-phosphate (R00239, EC 2.7.2.11). Catalysed by glutamate 5-kinase: LBFF_1472.
2. L-Glutamyl 5-phosphate => L-Glutamate 5-semialdehyde. L-Glutamate 5-semialdehyde + Orthophosphate + NADP+ <=> L-Glutamyl 5-phosphate + NADPH + H+ (R03313, EC 1.2.1.41). Catalysed by glutamate-5-semialdehyde dehydrogenase: proA (LBFF_1471).
3. L-Glutamate 5-semialdehyde => (S)-1-Pyrroline-5-carboxylate. L-Glutamate 5-semialdehyde <=> (S)-1-Pyrroline-5-carboxylate + H2O (R03314). Non-enzymatic.
4. (S)-1-Pyrroline-5-carboxylate => L-Proline. L-Proline + NADP+ <=> (S)-1-Pyrroline-5-carboxylate + NADPH + H+ (R01251, EC 1.5.1.2). Catalysed by pyrroline-5-carboxylate reductase: LBFF_1515.

Reaction sequence 7:
1. Carbamoyl phosphate + L-Ornithine => L-Citrulline. Carbamoyl phosphate + L-Ornithine <=> Orthophosphate + L-Citrulline (R01398, EC 2.1.3.3). Catalysed by ornithine carbamoyltransferase: LBFF_0318.
2. L-Citrulline + L-Aspartate => N-(L-Arginino)succinate. ATP + L-Citrulline + L-Aspartate <=> AMP + Diphosphate + N-(L-Arginino)succinate (R01954, EC 6.3.4.5). Catalysed by argininosuccinate synthase: LBFF_1797.
3. N-(L-Arginino)succinate => L-Arginine + Fumarate. N-(L-Arginino)succinate <=> Fumarate + L-Arginine (R01086, EC 4.3.2.1). Catalysed by argininosuccinate lyase: LBFF_1796.

Reaction sequence 8:
1. L-Serine => O-Acetyl-L-serine. L-Serine + Acetyl-CoA <=> O-Acetyl-L-serine + CoA (R00586, EC 2.3.1.30). Catalysed by serine O-acetyltransferase: LBFF_0368.
2. O-Acetyl-L-serine + Hydrogen sulfide => L-Cysteine. O-Acetyl-L-serine + Hydrogen sulfide <=> L-Cysteine + Acetate (R00897, EC 2.5.1.47). Catalysed by cysteine synthase: LBFF_0369, LBFF_1067.

Reaction sequence 9 (genes listed for only part of it):
1. L-Aspartate => 4-Phospho-L-aspartate. Reaction R00480 (LBFF_0902), as in step 1 of reaction sequence 1.
2. 4-Phospho-L-aspartate => L-Aspartate 4-semialdehyde. Reaction R02291 (LBFF_0909), as in step 2 of reaction sequence 1.
3. L-Aspartate 4-semialdehyde => (2S,4S)-4-Hydroxy-2,3,4,5-tetrahydrodipicolinate. Reaction R10147 (LBFF_0906), as in step 3 of reaction sequence 1.
4. (2S,4S)-4-Hydroxy-2,3,4,5-tetrahydrodipicolinate => 2,3,4,5-Tetrahydrodipicolinate. Reaction R04198 (LBFF_0907), as in step 4 of reaction sequence 1. Alternatively: Reaction R04199 (LBFF_0907), as in step 4 of reaction sequence 1.
5. 2,3,4,5-Tetrahydrodipicolinate => N-Succinyl-2-L-amino-6-oxoheptanedioate. Reaction R04365. No gene is listed for this step.
6. N-Succinyl-2-L-amino-6-oxoheptanedioate => N-Succinyl-LL-2,6-diaminoheptanedioate. N-Succinyl-LL-2,6-diaminoheptanedioate + 2-Oxoglutarate <=> N-Succinyl-2-L-amino-6-oxoheptanedioate + L-Glutamate (R04475, EC 2.6.1.17). Catalysed by acetylornithine/N-succinyldiaminopimelate aminotransferase: LBFF_0732.
7. N-Succinyl-LL-2,6-diaminoheptanedioate => LL-2,6-Diaminoheptanedioate. N-Succinyl-LL-2,6-diaminoheptanedioate + H2O <=> Succinate + LL-2,6-Diaminoheptanedioate (R02734, EC 3.5.1.18). Catalysed by succinyl-diaminopimelate desuccinylase: LBFF_0057, LBFF_0830, LBFF_1117.
8. LL-2,6-Diaminoheptanedioate => meso-2,6-Diaminoheptanedioate. Reaction R02735 (dapF), as in step 8 of reaction sequence 1.
9. meso-2,6-Diaminoheptanedioate => L-Lysine. Reaction R00451 (LBFF_0903), as in step 9 of reaction sequence 1.

Reaction sequence 10 (genes listed for only part of it):
1. L-Aspartate => 4-Phospho-L-aspartate. Reaction R00480 (LBFF_0902), as in step 1 of reaction sequence 1.
2. 4-Phospho-L-aspartate => L-Aspartate 4-semialdehyde. Reaction R02291 (LBFF_0909), as in step 2 of reaction sequence 1.
3. L-Aspartate 4-semialdehyde => L-Homoserine. Reaction R01773 (LBFF_0868, LBFF_1262), as in step 3 of reaction sequence 3. Alternatively: Reaction R01775 (LBFF_0868, LBFF_1262), as in step 3 of reaction sequence 3.
4. L-Homoserine => O-Succinyl-L-homoserine. Succinyl-CoA + L-Homoserine <=> CoA + O-Succinyl-L-homoserine (R01777, EC 2.3.1.46). Catalysed by homoserine O-succinyltransferase/O-acetyltransferase: LBFF_0869.
5. O-Succinyl-L-homoserine => L-Cystathionine. O-Succinyl-L-homoserine + L-Cysteine <=> L-Cystathionine + Succinate (R03260, EC 2.5.1.48). Catalysed by cystathionine gamma-synthase: LBFF_0856.
6. From the product of step 3: L-Homoserine => O-Phospho-L-homoserine. Reaction R01771 (LBFF_1263), as in step 4 of reaction sequence 3.
7. O-Phospho-L-homoserine => L-Cystathionine. Reaction R13363. No gene is listed for this step.
8. L-Cystathionine => L-Homocysteine. L-Cystathionine + H2O <=> L-Homocysteine + Ammonia + Pyruvate (R01286, EC 4.4.1.13). Catalysed by cysteine-S-conjugate beta-lyase: LBFF_0855, LBFF_1066; cysteine-S-conjugate beta-lyase: LBFF_1008.
9. L-Homocysteine => L-Methionine. Reaction R00946 or R04405. No gene is listed for this step.

Reaction sequence 11 (genes listed for only part of it):
1. 5-Phospho-alpha-D-ribose 1-diphosphate => 1-(5-Phospho-D-ribosyl)-ATP. 1-(5-Phospho-D-ribosyl)-ATP + Diphosphate <=> ATP + 5-Phospho-alpha-D-ribose 1-diphosphate (R01071, EC 2.4.2.17). Catalysed by ATP phosphoribosyltransferase: LBFF_0779; ATP phosphoribosyltransferase regulatory subunit: LBFF_0778.
2. 1-(5-Phospho-D-ribosyl)-ATP => Phosphoribosyl-AMP. 1-(5-Phospho-D-ribosyl)-ATP + H2O <=> Phosphoribosyl-AMP + Diphosphate (R04035, EC 3.6.1.31). Catalysed by phosphoribosyl-ATP pyrophosphohydrolase: hisE (LBFF_0787).
3. Phosphoribosyl-AMP => 5-(5-Phospho-D-ribosylaminoformimino)-1-(5-phosphoribosyl)-imidazole-4-carboxamide. Phosphoribosyl-AMP + H2O <=> 5-(5-Phospho-D-ribosylaminoformimino)-1-(5-phosphoribosyl)-imidazole-4-carboxamide (R04037, EC 3.5.4.19). Catalysed by phosphoribosyl-AMP cyclohydrolase: LBFF_0786.
4. 5-(5-Phospho-D-ribosylaminoformimino)-1-(5-phosphoribosyl)-imidazole-4-carboxamide => N-(5'-Phospho-D-1'-ribulosylformimino)-5-amino-1-(5''-phospho-D-ribosyl)-4-imidazolecarboxamide. Reaction R04640. No gene is listed for this step.
5. N-(5'-Phospho-D-1'-ribulosylformimino)-5-amino-1-(5''-phospho-D-ribosyl)-4-imidazolecarboxamide => D-erythro-1-(Imidazol-4-yl)glycerol 3-phosphate. N-(5'-Phospho-D-1'-ribulosylformimino)-5-amino-1-(5''-phospho-D-ribosyl)-4-imidazolecarboxamide + L-Glutamine <=> D-erythro-1-(Imidazol-4-yl)glycerol 3-phosphate + 1-(5'-Phosphoribosyl)-5-amino-4-imidazolecarboxamide + L-Glutamate (R04558, EC 4.3.2.10). Catalysed by imidazole glycerol-phosphate synthase subunit HisF: LBFF_0785; imidazole glycerol-phosphate synthase subunit HisH: LBFF_0774, LBFF_0782.
6. D-erythro-1-(Imidazol-4-yl)glycerol 3-phosphate => 3-(Imidazol-4-yl)-2-oxopropyl phosphate. D-erythro-1-(Imidazol-4-yl)glycerol 3-phosphate <=> 3-(Imidazol-4-yl)-2-oxopropyl phosphate + H2O (R03457, EC 4.2.1.19). Catalysed by imidazoleglycerol-phosphate dehydratase: hisB (LBFF_0781).
7. 3-(Imidazol-4-yl)-2-oxopropyl phosphate => L-Histidinol phosphate. L-Histidinol phosphate + 2-Oxoglutarate <=> 3-(Imidazol-4-yl)-2-oxopropyl phosphate + L-Glutamate (R03243, EC 2.6.1.9). Catalysed by histidinol-phosphate aminotransferase: LBFF_0788.
8. L-Histidinol phosphate => L-Histidinol. L-Histidinol phosphate + H2O <=> L-Histidinol + Orthophosphate (R03013, EC 3.1.3.15). Catalysed by histidinol-phosphatase (PHP family): LBFF_0777.
9. L-Histidinol => L-Histidinal. L-Histidinol + NAD+ <=> L-Histidinal + NADH + H+ (R03012, EC 1.1.1.23). Catalysed by histidinol dehydrogenase: hisD (LBFF_0780).
10. L-Histidinal => L-Histidine. L-Histidinal + H2O + NAD+ <=> L-Histidine + NADH + H+ (R01163, EC 1.1.1.23). Catalysed by histidinol dehydrogenase: hisD.

Reaction sequence 12 (genes listed for only part of it):
1. Pyruvate => (S)-2-Acetolactate. (S)-2-Acetolactate + CO2 <=> 2 Pyruvate (R00226, EC 2.2.1.6). Catalysed by acetolactate synthase I/II/III large subunit: LBFF_1126.
2. (S)-2-Acetolactate => 3-Hydroxy-3-methyl-2-oxobutanoic acid. Reaction R05071. No gene is listed for this step.
3. 3-Hydroxy-3-methyl-2-oxobutanoic acid => (R)-2,3-Dihydroxy-3-methylbutanoate. Reaction R04440. No gene is listed for this step.
4. (R)-2,3-Dihydroxy-3-methylbutanoate => 3-Methyl-2-oxobutanoic acid. (R)-2,3-Dihydroxy-3-methylbutanoate <=> 3-Methyl-2-oxobutanoic acid + H2O (R04441, EC 4.2.1.9). Catalysed by dihydroxy-acid dehydratase: LBFF_1048.
5. 3-Methyl-2-oxobutanoic acid <=> L-Valine. L-Valine + 2-Oxoglutarate <=> 3-Methyl-2-oxobutanoic acid + L-Glutamate (R01214, EC 2.6.1.42). Catalysed by branched-chain amino acid aminotransferase: LBFF_0371, LBFF_0983.
6. New starting compound: 2-Oxobutanoate => (S)-2-Aceto-2-hydroxybutanoate. Pyruvate + 2-Oxobutanoate <=> (S)-2-Aceto-2-hydroxybutanoate + CO2 (R08648, EC 2.2.1.6). Catalysed by acetolactate synthase I/II/III large subunit: LBFF_1126.
7. (S)-2-Aceto-2-hydroxybutanoate => (R)-3-Hydroxy-3-methyl-2-oxopentanoate. Reaction R05069. No gene is listed for this step.
8. (R)-3-Hydroxy-3-methyl-2-oxopentanoate => (R)-2,3-Dihydroxy-3-methylpentanoate. Reaction R05068. No gene is listed for this step.
9. (R)-2,3-Dihydroxy-3-methylpentanoate => (S)-3-Methyl-2-oxopentanoic acid. (R)-2,3-Dihydroxy-3-methylpentanoate <=> (S)-3-Methyl-2-oxopentanoic acid + H2O (R05070, EC 4.2.1.9). Catalysed by dihydroxy-acid dehydratase: LBFF_1048.
10. (S)-3-Methyl-2-oxopentanoic acid <=> L-Isoleucine. L-Isoleucine + 2-Oxoglutarate <=> (S)-3-Methyl-2-oxopentanoic acid + L-Glutamate (R02199, EC 2.6.1.42). Catalysed by branched-chain amino acid aminotransferase: LBFF_0371, LBFF_0983.

Reaction sequence 13:
1. Chorismate <=> Prephenate (R01715, EC 5.4.99.5). Catalysed by chorismate mutase: LBFF_1214.
2. Prephenate => 3-(4-Hydroxyphenyl)pyruvate. Prephenate + NAD+ <=> 3-(4-Hydroxyphenyl)pyruvate + CO2 + NADH + H+ (R01728, EC 1.3.1.12). Catalysed by prephenate dehydrogenase: LBFF_1210.
3. 3-(4-Hydroxyphenyl)pyruvate => L-Tyrosine. L-Tyrosine + 2-Oxoglutarate <=> 3-(4-Hydroxyphenyl)pyruvate + L-Glutamate (R00734, EC 2.6.1.9). Catalysed by histidinol-phosphate aminotransferase: LBFF_0788.

Reaction sequence 14 (genes listed for only part of it):
1. Pyruvate => (R)-2-Methylmalate. Reaction R07399. No gene is listed for this step.
2. (R)-2-Methylmalate => 2-Methylmaleate. (R)-2-Methylmalate <=> 2-Methylmaleate + H2O (R03896, EC 4.2.1.35). Catalysed by 3-isopropylmalate/(R)-2-methylmalate dehydratase large subunit: LBFF_1043; 3-isopropylmalate/(R)-2-methylmalate dehydratase small subunit: LBFF_1042.
3. 2-Methylmaleate => D-erythro-3-Methylmalate. 2-Methylmaleate + H2O <=> D-erythro-3-Methylmalate (R03898, EC 4.2.1.35). Catalysed by 3-isopropylmalate/(R)-2-methylmalate dehydratase large subunit: LBFF_1043; 3-isopropylmalate/(R)-2-methylmalate dehydratase small subunit: LBFF_1042.
4. D-erythro-3-Methylmalate => 2-Oxobutanoate. 2-Oxobutanoate + CO2 + NADH + H+ <=> D-erythro-3-Methylmalate + NAD+ (R00994, EC 1.1.1.85). Catalysed by 3-isopropylmalate dehydrogenase: LBFF_1044.

Reaction sequence 15 (genes listed for only part of it):
1. L-Methionine => S-Adenosyl-L-methionine. Orthophosphate + Diphosphate + S-Adenosyl-L-methionine <=> ATP + L-Methionine + H2O (R00177, EC 2.5.1.6). Catalysed by S-adenosylmethionine synthetase: LBFF_1473.
2. S-Adenosyl-L-methionine => S-Adenosyl-L-homocysteine. Reaction R10404. No gene is listed for this step.
3. S-Adenosyl-L-homocysteine => S-Ribosyl-L-homocysteine. S-Adenosyl-L-homocysteine + H2O <=> S-Ribosyl-L-homocysteine + Adenine (R00194, EC 3.2.2.9). Catalysed by adenosylhomocysteine nucleosidase: LBFF_0605.
4. S-Ribosyl-L-homocysteine => L-Homocysteine. S-Ribosyl-L-homocysteine <=> (S)-4,5-Dihydroxypentane-2,3-dione + L-Homocysteine (R01291, EC 4.4.1.21). Catalysed by S-ribosylhomocysteine lyase: LBFF_1767.
5. L-Homocysteine => L-Cystathionine. Reaction R10305. No gene is listed for this step.
6. L-Cystathionine => L-Cysteine. Reaction R01001. No gene is listed for this step.

Reaction sequence 16 (genes listed for only part of it):
1. 3-Phospho-D-glycerate <=> 3-Phosphonooxypyruvate. 3-Phospho-D-glycerate + NAD+ <=> 3-Phosphonooxypyruvate + NADH + H+ (R01513, EC 1.1.1.95). Catalysed by D-3-phosphoglycerate dehydrogenase / 2-oxoglutarate reductase: LBFF_0795, LBFF_0940, LBFF_1989.
2. 3-Phosphonooxypyruvate <=> O-Phospho-L-serine. O-Phospho-L-serine + 2-Oxoglutarate <=> 3-Phosphonooxypyruvate + L-Glutamate (R04173, EC 2.6.1.52). Catalysed by phosphoserine aminotransferase: LBFF_0794.
3. O-Phospho-L-serine => L-Serine. Reaction R00582. No gene is listed for this step.

Further reactions:
  Shikimate => Shikimate 3-phosphate. ATP + Shikimate <=> ADP + Shikimate 3-phosphate (R02412, EC 2.7.1.71). Catalysed by shikimate kinase: LBFF_1209.
  Shikimate 3-phosphate => 5-O-(1-Carboxyvinyl)-3-phosphoshikimate. Phosphoenolpyruvate + Shikimate 3-phosphate <=> Orthophosphate + 5-O-(1-Carboxyvinyl)-3-phosphoshikimate (R03460, EC 2.5.1.19). Catalysed by 3-phosphoshikimate 1-carboxyvinyltransferase: LBFF_1211.
  5-O-(1-Carboxyvinyl)-3-phosphoshikimate => Chorismate. 5-O-(1-Carboxyvinyl)-3-phosphoshikimate <=> Chorismate + Orthophosphate (R01714, EC 4.2.3.5). Catalysed by chorismate synthase: LBFF_1213.
  L-Arginine => L-Ornithine + Urea. L-Arginine + H2O <=> L-Ornithine + Urea (R00551, EC 3.5.3.1). Catalysed by arginase: LBFF_1811.
  Phenylpyruvate => L-Phenylalanine. L-Phenylalanine + 2-Oxoglutarate <=> Phenylpyruvate + L-Glutamate (R00694, EC 2.6.1.9). Catalysed by histidinol-phosphate aminotransferase: LBFF_0788.
  Isocitrate => 2-Oxoglutarate. Isocitrate + NADP+ <=> 2-Oxoglutarate + CO2 + NADPH + H+ (R00267, EC 1.1.1.42). Catalysed by isocitrate dehydrogenase: LBFF_1004.
  D-Ribose 5-phosphate => 5-Phospho-alpha-D-ribose 1-diphosphate. ATP + D-Ribose 5-phosphate <=> AMP + 5-Phospho-alpha-D-ribose 1-diphosphate (R01049, EC 2.7.6.1). Catalysed by ribose-phosphate pyrophosphokinase: LBFF_0212, LBFF_0615.
  3-Methyl-2-oxobutanoic acid => alpha-Isopropylmalate. alpha-Isopropylmalate + CoA <=> Acetyl-CoA + 3-Methyl-2-oxobutanoic acid + H2O (R01213, EC 2.3.3.13). Catalysed by 2-isopropylmalate synthase: LBFF_0694.
  alpha-Isopropylmalate => (2R,3S)-3-Isopropylmalate. (2R,3S)-3-Isopropylmalate <=> alpha-Isopropylmalate (R10170, EC 4.2.1.33). Catalysed by 3-isopropylmalate/(R)-2-methylmalate dehydratase large subunit: LBFF_1043; 3-isopropylmalate/(R)-2-methylmalate dehydratase small subunit: LBFF_1042.
  (2R,3S)-3-Isopropylmalate => 4-Methyl-2-oxopentanoate. (2R,3S)-3-Isopropylmalate + NAD+ <=> 4-Methyl-2-oxopentanoate + CO2 + NADH + H+ (R10052, EC 1.1.1.85). Catalysed by 3-isopropylmalate dehydrogenase: LBFF_1044.
  L-Aspartate => L-Asparagine. ATP + L-Aspartate + Ammonia <=> AMP + Diphosphate + L-Asparagine (R00483, EC 6.3.1.1). Catalysed by aspartate--ammonia ligase: LBFF_1769.
  L-Aspartate => L-Asparagine. ATP + L-Aspartate + L-Glutamine + H2O <=> AMP + Diphosphate + L-Asparagine + L-Glutamate (R00578, EC 6.3.5.4). Catalysed by asparagine synthase (glutamine-hydrolysing): asnB (LBFF_0672), LBFF_2028.
  L-Glutamate => L-Glutamine. ATP + L-Glutamate + Ammonia <=> ADP + Orthophosphate + L-Glutamine (R00253, EC 6.3.1.2). Catalysed by glutamine synthetase: LBFF_1388.
  Glycine <=> L-Serine. 5,10-Methylenetetrahydrofolate + Glycine + H2O <=> Tetrahydrofolate + L-Serine (R00945, EC 2.1.2.1). Catalysed by glycine hydroxymethyltransferase: glyA (LBFF_0470).
  L-Serine => Pyruvate. L-Serine <=> Pyruvate + Ammonia (R00220, EC 4.3.1.17). Catalysed by L-serine dehydratase: sdaB (LBFF_0701), sdaA (LBFF_0702).
  (S)-1-Pyrroline-5-carboxylate => L-Proline. L-Proline + NAD+ <=> (S)-1-Pyrroline-5-carboxylate + NADH + H+ (R01248, EC 1.5.1.2). Catalysed by pyrroline-5-carboxylate reductase: LBFF_1515.
  O-Phospho-L-serine => L-Cysteine. O-Phospho-L-serine + Hydrogen sulfide <=> L-Cysteine + Orthophosphate (R07274, EC 2.5.1.47). Catalysed by cysteine synthase: LBFF_0369, LBFF_1067.
  L-Histidinol => L-Histidine. L-Histidinol + 2 NAD+ + H2O <=> L-Histidine + 2 NADH + 2 H+ (R01158, EC 1.1.1.23). Catalysed by histidinol dehydrogenase: hisD.
  L-Leucine <=> 4-Methyl-2-oxopentanoate. L-Leucine + 2-Oxoglutarate <=> 4-Methyl-2-oxopentanoate + L-Glutamate (R01090, EC 2.6.1.42). Catalysed by branched-chain amino acid aminotransferase: LBFF_0371, LBFF_0983.

The pathway described above: Biosynthesis of amino acids - Limosilactobacillus fermentum F-6
KEGG pathway lff01230
Class: Pathway map

This map presents a modular architecture of the biosynthesis pathways of twenty amino acids, which may be viewed as consisting of the core part and its extensions. The core part is the KEGG module for conversion of three-carbon compounds from glyceraldehyde-3P to pyruvate, together with the pathways around serine and glycine. This KEGG module is the most conserved one in the KEGG MODULE database and is found in almost all the completely sequenced genomes. The extensions are the pathways containing the reaction modules RM001, RM033, RM032, and RM002 for biosynthesis of branched-chain amino acids (left) and basic amino acids (bottom), and the pathways for biosynthesis of histidine and aromatic amino acids (top right). It is interesting to note that the so-called essential amino acids that cannot be synthesized in human and other organisms generally appear in these extensions. Furthermore, the bottom extension of basic amino acids appears to be most divergent containing multiple pathways for lysine biosynthesis and multiple gene sets for arginine biosynthesis.

Modules complete in this genome:
  Cysteine biosynthesis, serine => cysteine (M00021)
  Ornithine biosynthesis, glutamate => ornithine (M00028)
  Glycolysis, core module involving three-carbon compounds (M00002)
  PRPP biosynthesis, ribose-5P => PRPP (M00005)
  Lysine biosynthesis, acetyl-DAP pathway, aspartate => lysine (M00525)
  Pentose phosphate pathway, non-oxidative phase, fructose-6P => ribose-5P (M00007)
  Proline biosynthesis, glutamate => proline (M00015)
  Threonine biosynthesis, aspartate => homoserine => threonine (M00018)
  Leucine biosynthesis, 2-oxoisovalerate => 2-oxoisocaproate (M00432)
  Arginine biosynthesis, ornithine => arginine (M00844)
